One subsystem of GCA_014931415.1 (dienerlab/2026_strain_course), a genome-scale metabolic model of an organism or community that the file does not name: 8 reactions and 4 genes.

reaction | equation | compartment | EC | gene rule | PMID
ubiquinol oxidase (H+-transporting) | 5 H+ [cytosol] + O2 [cytosol] + 2 Ubiquinol-8 [cytosol] -> 2 H2O [cytosol] + 5 H+ [extracellular space] + 2 Ubiquinone-8 [cytosol] | several | 7.1.1.3 | CP063121_1_979 and CP063121_1_980 | -
fumarate reductase | Fumarate + Menaquinol 8 -> Succinate + Menaquinone 8 | cytosol | 1.3.5.1 | CP063121_1_831 or CP063121_1_832 | -
fumarate reductase complex (i.e. FRD, involved in anaerobic respiration, repressed in aerobic respiration) | Succinate + Ubiquinone-8 -> Fumarate + Ubiquinol-8 | cytosol | 1.3.5.1 | CP063121_1_831 or CP063121_1_832 | -
fumarate reductase | Fumarate + 2-Demethylmenaquinol 8 -> Succinate + 2-Demethylmenaquinone 8 | cytosol | 1.3.5.1 | CP063121_1_831 or CP063121_1_832 | -
Succinic dehydrogenase | Succinate + Ubiquinone-6 -> Fumarate + Ubiquinol-6 | cytosol | 1.3.5.1 | CP063121_1_831 or CP063121_1_832 | -
fumarate reductase | Fumarate + Menaquinol6 -> Succinate + Menaquinone6 | cytosol | 1.3.5.1 | CP063121_1_831 or CP063121_1_832 | -
succinate dehydrogenase (menaquinol 7:0 proton) | Fumarate [cytosol] + mql7 [extracellular space] <-> Succinate [cytosol] + Menaquinone 7 [extracellular space] | several | 1.3.5.1 | CP063121_1_831 or CP063121_1_832 | -
succinate dehydrogenase (methylmenaquinol 7: 0proton) | Fumarate [cytosol] + methymenaquinol 7 [extracellular space] -> Succinate [cytosol] + methylmenaquinone 7 [extracellular space] | several | 1.3.5.1 | CP063121_1_831 or CP063121_1_832 | -

Genes: CP063121_1_831, CP063121_1_832, CP063121_1_979, CP063121_1_980

Subsystem: succinate to cytochrome bo oxidase electron transfer